D-Alanine metabolism in Cellulophaga algicola (strain DSM 14237 / IC166 / ACAM 630)
Subsystem of Path2Models BMID000000141668, a genome-scale metabolic model of Cellulophaga algicola (strain DSM 14237 / IC166 / ACAM 630). It holds 2 reactions and 4 genes.
The model assigns no subsystems; reactions are grouped by the KEGG pathway of their KEGG reaction, so a group may be only a fragment of its pathway. Arrows are two-way because the pipeline did not curate directions.

1. D-alanine:D-alanine ligase (ADP-forming) (MNXR614_i), EC 6.3.2.4
   H(+) + D-alanyl-D-alanine + ADP + phosphate <=> 2 D-alanine zwitterion + ATP  (intracellular)
   Genes: Celal_2335 or MetaCyc_GHJ1_2367_MONOMER
   KEGG R01150

2. alanine racemase (MNXR626_i), EC 5.1.1.1
   D-alanine zwitterion <=> L-alanine zwitterion  (intracellular)
   Genes: Celal_1322 or MetaCyc_GHJ1_1342_MONOMER
   KEGG R00401